AGORA2 Roseburia nov ERR1204035: Cell wall biosynthesis
Organism: Roseburia nov ERR1204035
43 reactions and 27 genes.

1. CDP-glycerol polyglycerophosphate glycerophosphotransferase
   N-Acetyl-beta-D-mannosaminyl-1,4-N-acetyl-D- glucosaminyldiphosphoundecaprenol + 45 CDPglycerol <=> 45 CMP + 45 H+ + Prenol-45n teichoic acid  (cytosol)
   MetaNetX MNXR28650

2. D-alanine-polyphosphoribitol ligase
   45 D-alanine + 45 ATP + Prenol-45n teichoic acid => 45 AMP + 45 H2O + 45 Diphosphate + Prenol-45n teichoic acid-alanine substituted  (cytosol)
   MetaNetX MNXR28649

3. Teichoic acid D-alanine substituted export
   Peptidoglycan polymer (n-1 subunits) + Prenol-45n teichoic acid-alanine substituted <=> glycerol teichoic acid (n=45), linked, D-ala substituted + Undecaprenyl phosphate  (cytosol)
   Genes: (ERR1204035.contigs.RAST.CDS.2806 or ERR1204035.contigs.RAST.CDS.2894) and ERR1204035.contigs.RAST.CDS.2893
   MetaNetX MNXR28654

4. UDP-N-acetylglucosamine:undecaprenylphosphate N-acetylglucosamine -1-phosphate transferase, EC 2.7.8.33
   UDP-N-acetyl-alpha-D-glucosamine(2-) + Undecaprenyl phosphate => UMP + Undecaprenyl diphospho N-acetyl-glucosamine  (cytosol)
   MetaNetX MNXR81467

5. Minor teichoic acid synthesis (n=30)
   H2O + 30 UDP-N-acetyl-D-galactosamine(2-) + 30 UDPglucose <=> minor teichoic acid (acetylgalactosamine glucose phosphate, n=30) + 30 UDP + 30 UMP  (cytosol)
   MetaNetX MNXR84311

6. phospho-N-acetylmuramoyl-pentapeptide-transferase (gamma-glutamate), EC 2.7.8.13
   UDP-N-acetylmuramoyl-L-alanyl-gamma-D-glutamyl-L-lysyl-D-alanyl-D-alanine + Undecaprenyl phosphate => Undecaprenyl-diphospho-N-acetylmuramoyl-L-alanyl-gamma-D-glutamyl-L-lysyl-D-alanyl-D-alanine + UMP  (cytosol)
   Genes: ERR1204035.contigs.RAST.CDS.2650
   MetaNetX MNXR55822

7. UDP-N-acetylglucosamine-N-acetylmuramyl-(pentapeptide)pyrophosphoryl-undecaprenol N-acetylglucosamine transferase, EC 2.4.1.227
   Undecaprenyl-diphospho-N-acetylmuramoyl-L-alanyl-gamma-D-glutamyl-L-lysyl-D-alanyl-D-alanine + UDP-N-acetyl-alpha-D-glucosamine(2-) => H+ + Undecaprenyl-diphospho-N-acetylmuramoyl-(N-acetylglucosamine)-L-alanyl-gamma-D-glutamyl-L-lysyl-D-alanyl-D-alanine + UDP  (cytosol)
   Genes: ERR1204035.contigs.RAST.CDS.595
   MetaNetX MNXR55984

8. glutamine synthetase (uaaGgla), EC 6.3.1.2
   ATP + Ammonium + Undecaprenyl-diphospho-N-acetylmuramoyl-(N-acetylglucosamine)-L-alanyl-gamma-D-glutamyl-L-lysyl-D-alanyl-D-alanine => ADP + H+ + phosphate + Undecaprenyl-diphospho-N-acetylmuramoyl-(N-acetylglucosamine)-L-alanyl-D-isoglutaminyl-L-lysyl-D-alanyl-D-alanine  (cytosol)
   Genes: ERR1204035.contigs.RAST.CDS.918
   MetaNetX MNXR83020

9. phospho-N-acetylmuramoyl-pentapeptide-transferase (meso-2,6-diaminopimelate), EC 2.7.8.13
   Undecaprenyl phosphate + UDP-N-acetylmuramoyl-L-alanyl-D-glutamyl-meso-2,6-diaminopimeloyl-D-alanyl-D-alanine => Undecaprenyl-diphospho-N-acetylmuramoyl-L-alanyl-D-glutamyl-meso-2,6-diaminopimeloyl-D-alanyl-D-alanine + UMP  (cytosol)
   Genes: ERR1204035.contigs.RAST.CDS.2650
   MetaNetX MNXR4101

10. UDP-N-acetylglucosamine-N-acetylmuramyl-(pentapeptide)pyrophosphoryl-undecaprenol N-acetylglucosamine transferase, EC 2.4.1.227
   UDP-N-acetyl-alpha-D-glucosamine(2-) + Undecaprenyl-diphospho-N-acetylmuramoyl-L-alanyl-D-glutamyl-meso-2,6-diaminopimeloyl-D-alanyl-D-alanine => H+ + Undecaprenyl-diphospho-N-acetylmuramoyl-(N-acetylglucosamine)-L-ala-D-glu-meso-2,6-diaminopimeloyl-D-ala-D-ala + UDP  (cytosol)
   Genes: ERR1204035.contigs.RAST.CDS.595
   MetaNetX MNXR55985

11. glutamine synthetase (uaagmda), EC 6.3.1.2
   ATP + Ammonium + Undecaprenyl-diphospho-N-acetylmuramoyl-(N-acetylglucosamine)-L-ala-D-glu-meso-2,6-diaminopimeloyl-D-ala-D-ala => ADP + H+ + phosphate + Undecaprenyl-diphospho-N-acetylmuramoyl-(N-acetylglucosamine)-L-alanyl-D-glutaminyl-meso-2,6-diaminopimeloyl-D-alanyl-D-alanine  (cytosol)
   Genes: ERR1204035.contigs.RAST.CDS.918
   MetaNetX MNXR83021

12. Peptidoglycan subunit synthesis
   Peptidoglycan polymer (n-1 subunits) + H+ + Undecaprenyl-diphospho-N-acetylmuramoyl-(N-acetylglucosamine)-L-ala-D-glu-meso-2,6-diaminopimeloyl-D-ala-D-ala => Peptidoglycan polymer (n subunits) + CO2 + Undecaprenyl diphosphate  (cytosol)
   Genes: ERR1204035.contigs.RAST.CDS.1902 or ERR1204035.contigs.RAST.CDS.1318
   MetaNetX MNXR67415

13. undecaprenyl-diphosphatase, EC 3.6.1.27
   H2O + Undecaprenyl diphosphate => H+ + phosphate + Undecaprenyl phosphate  (cytosol)
   Genes: ERR1204035.contigs.RAST.CDS.3582 or ERR1204035.contigs.RAST.CDS.3224
   MetaNetX MNXR55989

14. Teichoic acid glucose substituted export
   Peptidoglycan polymer (n-1 subunits) + Prenol-45n teichoic acid-glucose substituted <=> glycerol teichoic acid (n=45), linked, glucose substituted + Undecaprenyl phosphate  (cytosol)
   Genes: (ERR1204035.contigs.RAST.CDS.2806 or ERR1204035.contigs.RAST.CDS.2894) and ERR1204035.contigs.RAST.CDS.2893
   MetaNetX MNXR28653

15. Teichoic acid unsubstituted export
   Peptidoglycan polymer (n-1 subunits) + Prenol-45n teichoic acid <=> glycerol teichoic acid (n=45), linked, unsubstituted + Undecaprenyl phosphate  (cytosol)
   Genes: ERR1204035.contigs.RAST.CDS.2893 and (ERR1204035.contigs.RAST.CDS.2806 or ERR1204035.contigs.RAST.CDS.2894)
   MetaNetX MNXR28652

16. Polyglycerol-phosphate alpha-glucosyltransferase
   Prenol-45n teichoic acid + 45 UDPglucose <=> 45 H+ + Prenol-45n teichoic acid-glucose substituted + 45 UDP  (cytosol)
   MetaNetX MNXR80491

17. glucosamine-1-phosphate N-acetyltransferase, EC 2.3.1.157
   Acetyl-CoA + D-Glucosamine 1-phosphate => N-Acetyl-D-glucosamine 1-phosphate + CoA + H+  (cytosol)
   Genes: (ERR1204035.contigs.RAST.CDS.2312 or ERR1204035.contigs.RAST.CDS.2029) and ERR1204035.contigs.RAST.CDS.2029
   MetaNetX MNXR2417

18. glutamine synthetase (uaaAgld), EC 6.3.1.2
   ATP + Ammonium + Undecaprenyl-diphospho-N-acetylmuramoyl-(N-acetylglucosamine)-L-alanyl-D-glutamyl-L-lysyl-D-alanyl-D-alanine => ADP + H+ + phosphate + Undecaprenyl-diphospho-N-acetylmuramoyl-(N-acetylglucosamine)-L-alanyl-D-glutaminyl-L-lysyl-D-alanyl-D-alanine  (cytosol)
   Genes: ERR1204035.contigs.RAST.CDS.918
   MetaNetX MNXR83019

19. Hexadecanoyl(palmitoyl)-glycerol-3-phosphate O-acyltransferase
   Glycerol 3-phosphate + fa6coa,Iso-C16:0 CoA Isohexadecanoyl-CoA <=> 1-hexadecanoyl-sn-glycerol 3-phosphate + CoA  (cytosol)
   Genes: ERR1204035.contigs.RAST.CDS.1411 and (ERR1204035.contigs.RAST.CDS.3456 or ERR1204035.contigs.RAST.CDS.3351)
   MetaNetX MNXR80496

20. isoheptadecanoyl-UDP-glucosyltransferase (monoglucosyl)
   1,2-Diisoheptadecanoyl-sn-glycerol + UDPglucose <=> H+ + Monoglucosyl-1,2 diisoheptadecanoylglycerol + UDP  (cytosol)
   Genes: ERR1204035.contigs.RAST.CDS.3455
   MetaNetX MNXR80528

21. isoheptadecanoyl-UDP-glucosyltransferase (diglucosyl)
   Monoglucosyl-1,2 diisoheptadecanoylglycerol + UDPglucose <=> Diglucosyl-1,2 diisoheptadecanoylglycerol + H+ + UDP  (cytosol)
   Genes: ERR1204035.contigs.RAST.CDS.3455
   MetaNetX MNXR80519

22. isopentadecanoyl-UDP-glucosyltransferase (monoglucosyl)
   1,2-Diisopentadecanoyl-sn-glycerol + UDPglucose <=> H+ + Monoglucosyl-1,2 diisopentadecanoylglycerol + UDP  (cytosol)
   Genes: ERR1204035.contigs.RAST.CDS.3455
   MetaNetX MNXR80531

23. isopentadecanoyl-UDP-glucosyltransferase (diglucosyl)
   Monoglucosyl-1,2 diisopentadecanoylglycerol + UDPglucose <=> Diglucosyl-1,2 diisopentadecanoylglycerol + H+ + UDP  (cytosol)
   Genes: ERR1204035.contigs.RAST.CDS.3455
   MetaNetX MNXR80522

24. isotetradecanoyl-UDP-glucosyltransferase (monoglucosyl)
   1,2-Diisotetradecanoyl-sn-glycerol + UDPglucose <=> H+ + Monoglucosyl-1,2 diisotetradecanoylglycerol + UDP  (cytosol)
   Genes: ERR1204035.contigs.RAST.CDS.3455
   MetaNetX MNXR80530

25. isotetradecanoyl-UDP-glucosyltransferase (diglucosyl)
   Monoglucosyl-1,2 diisotetradecanoylglycerol + UDPglucose <=> Diglucosyl-1,2 diisotetradecanoylglycerol + H+ + UDP  (cytosol)
   Genes: ERR1204035.contigs.RAST.CDS.3455
   MetaNetX MNXR80521

26. isohexadecanoyl-UDP-glucosyltransferase (monoglucosyl)
   1,2-Diisohexadecanoyl-sn-glycerol + UDPglucose <=> H+ + Monoglucosyl-1,2 diisohexadecanoylglycerol + UDP  (cytosol)
   Genes: ERR1204035.contigs.RAST.CDS.3455
   MetaNetX MNXR80533

27. isohexadecanoyl-UDP-glucosyltransferase (diglucosyl)
   Monoglucosyl-1,2 diisohexadecanoylglycerol + UDPglucose <=> Diglucosyl-1,2 diisohexadecanoylglycerol + H+ + UDP  (cytosol)
   Genes: ERR1204035.contigs.RAST.CDS.3455
   MetaNetX MNXR80524

28. Myristoyl-UDP-glucosyltransferase monoglucosyl
   1,2-Diacyl-sn-glycerol (ditetradecanoyl, n-C14:0) + UDPglucose <=> H+ + Monoglucosyl-1,2 dimyristoylglycerol + UDP  (cytosol)
   Genes: ERR1204035.contigs.RAST.CDS.3455
   MetaNetX MNXR80526

29. Myristoyl-UDP-glucosyltransferase diglucosyl
   Monoglucosyl-1,2 dimyristoylglycerol + UDPglucose <=> Diglucosyl-1,2 dimyristoylglycerol + H+ + UDP  (cytosol)
   Genes: ERR1204035.contigs.RAST.CDS.3455
   MetaNetX MNXR80517

30. phosphoglucosamine mutase, EC 5.4.2.10
   D-Glucosamine 1-phosphate <=> D-Glucosamine 6-phosphate  (cytosol)
   Genes: ERR1204035.contigs.RAST.CDS.844 or ERR1204035.contigs.RAST.CDS.2882 or ERR1204035.contigs.RAST.CDS.2939 or ERR1204035.contigs.RAST.CDS.1072
   MetaNetX MNXR4183

31. Palmitoyl-UDP-glucosyltransferase monoglucosyl
   1,2-Diacyl-sn-glycerol (dihexadecanoyl, n-C16:0) + UDPglucose <=> H+ + Monoglucosyl-1,2 dipalmitoylglycerol + UDP  (cytosol)
   Genes: ERR1204035.contigs.RAST.CDS.3455
   MetaNetX MNXR80525

32. Palmitoyl-UDP-glucosyltransferase diglucosyl
   Monoglucosyl-1,2 dipalmitoylglycerol + UDPglucose <=> Diglucosyl-1,2 dipalmitoylglycerol + H+ + UDP  (cytosol)
   Genes: ERR1204035.contigs.RAST.CDS.3455
   MetaNetX MNXR80516

33. Stearoyl-glycerol-3-phosphate O-acyltransferase
   Glycerol 3-phosphate + Stearoyl-CoA (n-C18:0CoA) => 1-octadecanoyl-sn-glycerol 3-phosphate + CoA  (cytosol)
   Genes: ERR1204035.contigs.RAST.CDS.1411 and (ERR1204035.contigs.RAST.CDS.3351 or ERR1204035.contigs.RAST.CDS.3456)
   MetaNetX MNXR92341

34. Stearoyl-UDP-glucosyltransferase monoglucosyl
   1,2-Diacyl-sn-glycerol (dioctadecanoyl, n-C18:0) + UDPglucose => H+ + Monoglucosyl-1,2 distearoylglycerol + UDP  (cytosol)
   Genes: ERR1204035.contigs.RAST.CDS.3455
   MetaNetX MNXR94335

35. Stearoyl-UDP-glucosyltransferase diglucosyl
   Monoglucosyl-1,2 distearoylglycerol + UDPglucose => Diglucosyl-1,2 distearoylglycerol + H+ + UDP  (cytosol)
   Genes: ERR1204035.contigs.RAST.CDS.3455
   MetaNetX MNXR80518

36. Tetradecanoyl-CoA(myristoyl)-glycerol-3-phosphate O-acyltransferase
   Glycerol 3-phosphate + Tetradecanoyl-CoA (n-C14:0CoA) <=> 1-tetradecanoyl-sn-glycerol 3-phosphate + CoA  (cytosol)
   Genes: (ERR1204035.contigs.RAST.CDS.3351 or ERR1204035.contigs.RAST.CDS.3456) and ERR1204035.contigs.RAST.CDS.1411
   MetaNetX MNXR28660

37. DTDP-4-Dehydrorhamnose 3, 5-Epimerase, EC 5.1.3.13
   dTDP-4-dehydro-6-deoxy-alpha-D-glucose(2-) => dTDP-4-dehydro-6-deoxy-L-mannose(2-)  (cytosol)
   Genes: ERR1204035.contigs.RAST.CDS.2892
   MetaNetX MNXR74752

38. UDP-N-acetylenolpyruvoylglucosamine reductase, EC 1.1.1.158
   H+ + NADPH + UDP-N-acetyl-3-O-(1-carboxyvinyl)-D-glucosamine => NADP+ + UDP-N-acetylmuramate  (cytosol)
   Genes: ERR1204035.contigs.RAST.CDS.1890
   MetaNetX MNXR55988

39. UDP-N-acetylmuramoyl-L-alanine synthetase, EC 6.3.2.8
   L-alanine + ATP + UDP-N-acetylmuramate => ADP + H+ + phosphate + UDP-N-acetylmuramoyl-L-alanine  (cytosol)
   Genes: ERR1204035.contigs.RAST.CDS.2025
   MetaNetX MNXR55986

40. UDP-N-acetylmuramoyl-L-alanyl-D-glutamate synthetase, EC 6.3.2.9
   ATP + D-Glutamate + UDP-N-acetylmuramoyl-L-alanine => ADP + H+ + phosphate + UDP-N-acetylmuramoyl-L-alanyl-D-glutamate  (cytosol)
   Genes: ERR1204035.contigs.RAST.CDS.2651
   MetaNetX MNXR5205

41. UDP-N-acetylmuramoyl-L-alanyl-D-glutamyl-meso-2,6-diaminopimelate synthetase, EC 6.3.2.13
   meso-2,6-Diaminoheptanedioate + ATP + UDP-N-acetylmuramoyl-L-alanyl-D-glutamate => ADP + H+ + phosphate + UDP-N-acetylmuramoyl-L-alanyl-D-gamma-glutamyl-meso-2,6-diaminopimelate  (cytosol)
   Genes: ERR1204035.contigs.RAST.CDS.2577 or ERR1204035.contigs.RAST.CDS.3754
   MetaNetX MNXR5186

42. UDP-N-acetylmuramoyl-L-alanyl-D-glutamyl-meso-2,6-diaminopimeloyl-D-alanyl-D-alanine synthetase, EC 6.3.2.15
   D-Alanyl-D-alanine + ATP + UDP-N-acetylmuramoyl-L-alanyl-D-gamma-glutamyl-meso-2,6-diaminopimelate => ADP + H+ + phosphate + UDP-N-acetylmuramoyl-L-alanyl-D-glutamyl-meso-2,6-diaminopimeloyl-D-alanyl-D-alanine  (cytosol)
   MetaNetX MNXR5251

43. Undecaprenyl diphosphate synthase, EC 2.5.1.31
   Farnesyl diphosphate + 8 Isopentenyl diphosphate => 8 Diphosphate + Undecaprenyl diphosphate  (cytosol)
   Genes: ERR1204035.contigs.RAST.CDS.2404
   MetaNetX MNXR55990